Pathway: Pyruvate metabolism - Pectobacterium parmentieri WPP163
KEGG pathway pwa00620
Organism: Pectobacterium parmentieri WPP163 (Prokaryotes > Bacteria > Enterobacteria > Pectobacterium)
Projected from a reference pathway through KEGG orthologs, so not all of it need apply to this organism.
Class: Metabolism > Carbohydrate metabolism

## Pyruvate oxidation, pyruvate => acetyl-CoA (module M00307, complete in this genome)
1. Pyruvate + Thiamin diphosphate => 2-(alpha-Hydroxyethyl)thiamine diphosphate. Pyruvate + Thiamin diphosphate <=> 2-(alpha-Hydroxyethyl)thiamine diphosphate + CO2 (R00014, EC 1.2.4.1). Catalysed by pyruvate dehydrogenase E1 component: Pecwa_3754.
2. 2-(alpha-Hydroxyethyl)thiamine diphosphate + Enzyme N6-(lipoyl)lysine <=> [Dihydrolipoyllysine-residue acetyltransferase] S-acetyldihydrolipoyllysine + Thiamin diphosphate (R03270, EC 1.2.4.1). Catalysed by pyruvate dehydrogenase E1 component: Pecwa_3754.
3. [Dihydrolipoyllysine-residue acetyltransferase] S-acetyldihydrolipoyllysine <=> Acetyl-CoA + Enzyme N6-(dihydrolipoyl)lysine. Acetyl-CoA + Enzyme N6-(dihydrolipoyl)lysine <=> CoA + [Dihydrolipoyllysine-residue acetyltransferase] S-acetyldihydrolipoyllysine (R02569, EC 2.3.1.12). Catalysed by pyruvate dehydrogenase E2 component (dihydrolipoyllysine-residue acetyltransferase): Pecwa_3753.
- Alternative to steps 1-3: Pyruvate => Acetyl-CoA. Pyruvate + CoA + NAD+ <=> Acetyl-CoA + CO2 + NADH + H+ (R00209, EC 1.2.1.104). Catalysed by pyruvate dehydrogenase E1 component: Pecwa_3754; dihydrolipoyl dehydrogenase: Pecwa_3752; pyruvate dehydrogenase E2 component (dihydrolipoyllysine-residue acetyltransferase): Pecwa_3753. Alternatively: 2 Reduced ferredoxin + Acetyl-CoA + CO2 + 2 H+ <=> 2 Oxidized ferredoxin + Pyruvate + CoA (R01196, EC 1.2.7.1). Catalysed by pyruvate-ferredoxin/flavodoxin oxidoreductase: Pecwa_0933. Alternatively: Pyruvate + CoA + Oxidized flavodoxin <=> Acetyl-CoA + CO2 + Reduced flavodoxin (R10866, EC 1.2.8.1). Catalysed by pyruvate-ferredoxin/flavodoxin oxidoreductase: Pecwa_0933.
4. Enzyme N6-(dihydrolipoyl)lysine <=> Enzyme N6-(lipoyl)lysine. Enzyme N6-(dihydrolipoyl)lysine + NAD+ <=> Enzyme N6-(lipoyl)lysine + NADH + H+ (R07618, EC 1.8.1.4). Catalysed by dihydrolipoyl dehydrogenase: Pecwa_3752.

## Phosphate acetyltransferase-acetate kinase pathway, acetyl-CoA => acetate (module M00579, complete in this genome)
1. Acetyl-CoA <=> Acetyl phosphate. Acetyl-CoA + Orthophosphate <=> CoA + Acetyl phosphate (R00230, EC 2.3.1.8). Catalysed by phosphate acetyltransferase: Pecwa_1483.
2. Acetyl phosphate <=> Acetate. ATP + Acetate <=> ADP + Acetyl phosphate (R00315, EC 2.7.2.1). Catalysed by acetate kinase: Pecwa_1484.

## Further reactions
- (S)-Malate <=> Pyruvate + CO2. (S)-Malate + NADP+ <=> Pyruvate + CO2 + NADPH + H+ (R00216, EC 1.1.1.40). Catalysed by malate dehydrogenase (oxaloacetate-decarboxylating)(NADP+): Pecwa_0990.
- Oxaloacetate <=> (S)-Malate. (S)-Malate + NAD+ <=> Oxaloacetate + NADH + H+ (R00342, EC 1.1.1.37). Catalysed by malate dehydrogenase: Pecwa_0788.
- Phosphoenolpyruvate => Pyruvate. ATP + Pyruvate <=> ADP + Phosphoenolpyruvate (R00200, EC 2.7.1.40). Catalysed by pyruvate kinase: Pecwa_2114, Pecwa_2744, Pecwa_3622.
- Acetyl phosphate => Acetate. Acetyl phosphate + H2O <=> Acetate + Orthophosphate (R00317, EC 3.6.1.7). Catalysed by acylphosphatase: Pecwa_2848.
- Acetyl-CoA + Formate <=> Pyruvate. Acetyl-CoA + Formate <=> CoA + Pyruvate (R00212, EC 2.3.1.54). Catalysed by formate C-acetyltransferase: Pecwa_1997.
- Acetate <=> Acetyl adenylate. ATP + Acetate <=> Diphosphate + Acetyl adenylate (R00316, EC 6.2.1.1). Catalysed by acetyl-CoA synthetase: Pecwa_0914.
- Acetyl adenylate <=> Acetyl-CoA. Acetyl adenylate + CoA <=> AMP + Acetyl-CoA (R00236, EC 6.2.1.1). Catalysed by acetyl-CoA synthetase: Pecwa_0914.
- (S)-Malate <=> Pyruvate. (S)-Malate + NAD+ <=> Pyruvate + CO2 + NADH + H+ (R00214, EC 1.1.1.38). Catalysed by malate dehydrogenase (oxaloacetate-decarboxylating): Pecwa_2971.
- Acetyl-CoA => Malonyl-CoA. ATP + Acetyl-CoA + HCO3- <=> ADP + Orthophosphate + Malonyl-CoA (R00742, EC 6.4.1.2). Catalysed by acetyl-CoA carboxylase, biotin carboxylase subunit: Pecwa_0253; acetyl-CoA carboxylase carboxyl transferase subunit alpha: Pecwa_3344; acetyl-CoA carboxylase carboxyl transferase subunit beta: Pecwa_1467; acetyl-CoA carboxylase biotin carboxyl carrier protein: Pecwa_0254.
- Pyruvate <=> (R)-Lactate. (R)-Lactate + Quinone <=> Pyruvate + Hydroquinone (R11591, EC 1.1.5.12). Catalysed by D-lactate dehydrogenase (quinone): Pecwa_1315.
- (R)-Lactate <=> Pyruvate. (R)-Lactate + NAD+ <=> Pyruvate + NADH + H+ (R00704, EC 1.1.1.28). Catalysed by D-lactate dehydrogenase (quinone): Pecwa_1315; D-lactate dehydrogenase: Pecwa_2594.
- Phosphoenolpyruvate => Pyruvate. Nucleoside triphosphate + Pyruvate <=> NDP + Phosphoenolpyruvate (R02320, EC 2.7.1.40). Catalysed by pyruvate kinase: Pecwa_2114, Pecwa_2744, Pecwa_3622.
- (S)-Malate <=> Fumarate. (S)-Malate <=> Fumarate + H2O (R01082, EC 4.2.1.2). Catalysed by fumarate hydratase, class I: Pecwa_1023; fumarate hydratase, class II: Pecwa_2341.
- Fumarate => Succinate. Quinone + Succinate <=> Hydroquinone + Fumarate (R02164, EC 1.3.5.1). Catalysed by succinate dehydrogenase flavoprotein subunit: Pecwa_3936; succinate dehydrogenase iron-sulfur subunit: Pecwa_3937.
- (S)-Malate <=> Oxaloacetate. (S)-Malate + FAD <=> Oxaloacetate + FADH2 (R01257, EC 1.1.5.4). Catalysed by malate dehydrogenase (quinone): Pecwa_1438.
- (S)-Lactate => Pyruvate. (S)-Lactate + 2 Ferricytochrome c <=> Pyruvate + 2 Ferrocytochrome c + 2 H+ (R00196, EC 1.1.2.3). Catalysed by L-lactate dehydrogenase (cytochrome): Pecwa_4413.
- Ethanol <=> Acetaldehyde. Ethanol + NADP+ <=> Acetaldehyde + NADPH + H+ (R00746, EC 1.1.1.2). Catalysed by alcohol/geraniol dehydrogenase (NADP+): Pecwa_1292.
- Acetaldehyde <=> Acetyl-CoA. Acetaldehyde + CoA + NAD+ <=> Acetyl-CoA + NADH + H+ (R00228, EC 1.2.1.10). Catalysed by acetaldehyde dehydrogenase / alcohol dehydrogenase: Pecwa_2284.
- Acetaldehyde <=> Acetate. Acetaldehyde + NADP+ + H2O <=> Acetate + NADPH + H+ (R00711, EC 1.2.1.-). Catalysed by aldehyde dehydrogenase: Pecwa_4440.
- Ethanol <=> Acetaldehyde. Ethanol + NAD+ <=> Acetaldehyde + NADH + H+ (R00754, EC 1.1.1.1). Catalysed by S-(hydroxymethyl)glutathione dehydrogenase / alcohol dehydrogenase: Pecwa_1938; acetaldehyde dehydrogenase / alcohol dehydrogenase: Pecwa_2284; alcohol dehydrogenase, propanol-preferring: Pecwa_1288.
- (R)-S-Lactoylglutathione => (R)-Lactate. (R)-S-Lactoylglutathione + H2O <=> Glutathione + (R)-Lactate (R01736, EC 3.1.2.6). Catalysed by hydroxyacylglutathione hydrolase: Pecwa_1141, Pecwa_2054.
- Methylglyoxal => Pyruvate. Methylglyoxal + NAD+ + H2O <=> Pyruvate + NADH + H+ (R00203, EC 1.2.1.22). Catalysed by lactaldehyde dehydrogenase / glycolaldehyde dehydrogenase: Pecwa_4414.
- (S)-Lactaldehyde => (S)-Lactate. (S)-Lactaldehyde + NAD+ + H2O <=> (S)-Lactate + NADH + H+ (R01446, EC 1.2.1.22). Catalysed by lactaldehyde dehydrogenase / glycolaldehyde dehydrogenase: Pecwa_4414.
- (R)-S-Lactoylglutathione <=> Methylglyoxal. (R)-S-Lactoylglutathione <=> Glutathione + Methylglyoxal (R02530, EC 4.4.1.5). Catalysed by lactoylglutathione lyase: Pecwa_2479, Pecwa_2668.

## Other genes on the map
- Pecwa_4455: Gluconate 2-dehydrogenase [K00090; EC 1.1.1.79, 1.1.1.81, 1.1.1.215]
- Pecwa_3938: fumarate reductase subunit

## Modules complete in this genome
- Phosphate acetyltransferase-acetate kinase pathway, acetyl-CoA => acetate (M00579)
- CAM (Crassulacean acid metabolism), dark (M00168)
- Pyruvate oxidation, pyruvate => acetyl-CoA (M00307)
